AGORA2 Lactobacillus iners LEAF 3008A a: Glycolysis/gluconeogenesis
Organism: Lactobacillus iners LEAF 3008A a
20 reactions and 32 genes.
Reactions are grouped by the subsystem they have in other AGORA2 strains.

reaction | equation | compartment | EC | gene rule | PMID
AHPPM: alpha-D-Hexose 1-phosphate 1,6-phosphomutase | alpha-D-Hexose 1-phosphate <-> alpha-D-Hexose 6-phosphate | cytoplasm | - | WP_006733507.1 or HMPREF9219_RS01915 | -
ALCD2x: alcohol dehydrogenase (ethanol) | Ethanol + NAD+ <-> Acetaldehyde + H+ + NADH | cytoplasm | 1.1.1.1, 1.1.1.71 | HMPREF9219_RS03370 or HMPREF9219_RS03370 | -
ENO: Enolase | D-Glycerate 2-phosphate <-> H2O + Phosphoenolpyruvate | cytoplasm | 4.2.1.11 | 879304.3.1088_3.peg or 879304.3.145_3.peg | -
PYK: Pyruvate Kinase | ADP + H+ + Phosphoenolpyruvate -> ATP + Pyruvate | cytoplasm | 2.7.1.40 | 879304.3.726_36.peg | -
LDH_L: L-Lactate Dehydrogenase | L-lactate + NAD+ <-> H+ + NADH + Pyruvate | cytoplasm | 1.1.1.27 | WP_006730563.1 or HMPREF9219_RS00645 or G6Z82_RS04925 or HMPREF9219_RS04345 or WP_006730563.1 or HMPREF9219_RS00645 or HMPREF9219_RS04345 or G6Z82_RS04925 | -
FRUK: fructose-1-phosphate kinase | ATP + D-Fructose 1-phosphate -> ADP + D-Fructose 1,6-bisphosphate + H+ | cytoplasm | 2.7.1.56 | HMPREF9219_RS02040 and (HMPREF9219_RS02040 or pfkB or HMPREF9219_RS05335) | -
FBA: Fructose-Bisphosphate Aldolase | D-Fructose 1,6-bisphosphate <-> Dihydroxyacetone phosphate + Glyceraldehyde 3-phosphate | cytoplasm | 4.1.2.13 | 879304.3.250_5.peg | -
TPI: Triose-Phosphate Isomerase | Dihydroxyacetone phosphate <-> Glyceraldehyde 3-phosphate | cytoplasm | 5.3.1.1 | 879304.3.146_45.peg | -
GAPD: Glyceraldehyde-3-Phosphate Dehydrogenase | Glyceraldehyde 3-phosphate + NAD+ + phosphate <-> 3-Phospho-D-glyceroyl phosphate + H+ + NADH | cytoplasm | 1.2.1.12, 1.2.1.59 | HMPREF9219_RS00755 | -
PGK: Phosphoglycerate Kinase | 3-Phospho-D-glycerate + ATP <-> 3-Phospho-D-glyceroyl phosphate + ADP | cytoplasm | 2.7.2.3 | 879304.3.147_30.peg | -
GALM1r: aldose 1-epimerase (glucose), reversible | beta D-glucose <-> D-glucose | cytoplasm | 5.1.3.3 | WP_006736387.1 or G6Z82_RS03200 | -
HEX1: Hexokinase (D-Glucose:ATP) | ATP + D-glucose -> ADP + D-Glucose 6-phosphate + H+ | cytoplasm | 2.7.1.1, 2.7.1.2 | - | -
G6PI: alpha-D-Glucose 6-phosphate ketol-isomerase | D-Glucose 6-phosphate <-> beta-D-glucose 6-phosphate | cytoplasm | 5.3.1.9 | HMPREF9219_RS05005 or G6Z82_RS04400 | -
G6PI3: beta-D-Glucose 6-phosphate ketol-isomerase | beta-D-glucose 6-phosphate <-> D-Fructose 6-phosphate | cytoplasm | 5.3.1.9 | G6Z82_RS04400 or HMPREF9219_RS05005 | -
PFK: Phosphofructokinase | ATP + D-Fructose 6-phosphate -> ADP + D-Fructose 1,6-bisphosphate + H+ | cytoplasm | 2.7.1.11 | 879304.3.727_22.peg | -
PGI: Glucose-6-Phosphate Isomerase | D-Glucose 6-phosphate <-> D-Fructose 6-phosphate | cytoplasm | 5.3.1.9 | 879304.3.983_27.peg | -
PGMT2: phosphoglucomutase | beta D-Glucose 1-phosphate <-> beta-D-glucose 6-phosphate | cytoplasm | 5.4.2.2 | HMPREF9219_RS01915 or WP_006733507.1 or WP_006733507.1 or HMPREF9219_RS01915 | -
PGMT: Phosphoglucomutase | D-Glucose 1-phosphate <-> D-Glucose 6-phosphate | cytoplasm | 5.4.2.2, 5.4.2.5, 5.4.2.8 | WP_006736353.1 or HMPREF9219_RS00805 or WP_006733507.1 or HMPREF9219_RS01915 | -
PFK_2: Phosphofructokinase | ATP + D-Tagatose 6-phosphate -> ADP + H+ + D-Tagatose 1,6-biphosphate | cytoplasm | 2.7.1.11 | ((HMPREF9219_RS05335 or HMPREF9219_RS02040 or pfkB) and HMPREF9219_RS02040) or HMPREF9219_RS03710 or HMPREF9219_RS03285 or HMPREF9219_RS03280 | -
PGM: Phosphoglycerate Mutase | D-Glycerate 2-phosphate <-> 3-Phospho-D-glycerate | cytoplasm | 5.4.2.1, 5.4.2.11, 5.4.2.12 | 879304.3.291_33.peg or 879304.3.405_33.peg or 879304.3.88_33.peg or 879304.3.896_33.peg | -

Genes: WP_006733507.1, HMPREF9219_RS01915, HMPREF9219_RS03370, 879304.3.1088_3.peg, 879304.3.145_3.peg, 879304.3.250_5.peg, HMPREF9219_RS02040, pfkB, HMPREF9219_RS05335, HMPREF9219_RS05005, G6Z82_RS04400, WP_006736387.1, G6Z82_RS03200, HMPREF9219_RS00755, WP_006730563.1, HMPREF9219_RS00645, G6Z82_RS04925, HMPREF9219_RS04345, 879304.3.727_22.peg, HMPREF9219_RS03710, HMPREF9219_RS03285, HMPREF9219_RS03280, 879304.3.983_27.peg, 879304.3.147_30.peg, 879304.3.291_33.peg, 879304.3.405_33.peg, 879304.3.88_33.peg, 879304.3.896_33.peg, WP_006736353.1, HMPREF9219_RS00805, 879304.3.726_36.peg, 879304.3.146_45.peg